KBase model GCF_000008565.1: Exchange and demand reactions
Organism: Deinococcus radiodurans R1 = ATCC 13939 = DSM 20539
72 reactions.

Boundary reactions, extracellular space, leaves the system: CO2; Gly-Gln; Succinate; Vitamin B12r; gly-pro-L; Fumarate; Gly-Tyr; Gly-Phe; Glycine; Amylotriose; ala-L-asp-L; Gly-Cys; ala-L-glu-L; Gly-Leu; Thiamin; L-Aspartate; D-Methionine; L-Isoleucine; Hg2+; gly-glu-L; met-L-ala-L; L-Lactate; Maltose; gly-asn-L; HYXN; L-methionine R-oxide; Ala-His; Uracil; Gly-Met; L-Leucine; Cys-Gly; Spermidine; Maltohexaose; ala-L-Thr-L; L-Malate; BIOT; Ala-Gln; L-Valine; Cd2+; Cbl; L-alanylglycine; Ala-Leu; Glycerol; L-Methionine S-oxide; L-Glutamate; gly-asp-L; PPi; Putrescine; Pb; Vitamin B12; L-Methionine; D-Fructose.

Boundary reactions, extracellular space, both ways: Fe2+; Co2+; Zn2+; Mg; Mn2+; Cl-; fe3; D-Glucose; NH3; Na+; Phosphate; Ca2+; K+; O2; H+; H2O; Cu2+; Sulfate.

Boundary reactions, cytosol, leaves the system: glycogen(n-1); Biomass.